Nucleotide metabolism - Thermotomaculum hydrothermale
KEGG pathway thyd01232
Organism: Thermotomaculum hydrothermale (Prokaryotes > Bacteria > Acidobacteriota > Thermotomaculum)
Genes are placed on KEGG's reference pathway by orthology. The organism may not use every step.
Class: Pathway map

[Guanine ribonucleotide biosynthesis, IMP => GDP,GTP (module M00050, complete in this genome)]
1) IMP => Xanthosine 5'-phosphate. IMP + NAD+ + H2O <=> Xanthosine 5'-phosphate + NADH + H+ (R01130, EC 1.1.1.205). Catalysed by IMP dehydrogenase: TTHT_0096.
2) Xanthosine 5'-phosphate => GMP. ATP + Xanthosine 5'-phosphate + Ammonia <=> AMP + Diphosphate + GMP (R01230, EC 6.3.5.2). Catalysed by GMP synthase (glutamine-hydrolysing): guaA (TTHT_1597). Alternatively: ATP + Xanthosine 5'-phosphate + L-Glutamine + H2O <=> AMP + Diphosphate + GMP + L-Glutamate (R01231, EC 6.3.5.2). Catalysed by GMP synthase (glutamine-hydrolysing): guaA.
3) GMP <=> GDP. ATP + GMP <=> ADP + GDP (R00332, EC 2.7.4.8). Catalysed by guanylate kinase: gmk (TTHT_1164).
4) GDP <=> GTP. ATP + GDP <=> ADP + GTP (R00330, EC 2.7.4.6). Catalysed by nucleoside-diphosphate kinase: ndk (TTHT_0254).

[Pyrimidine ribonucleotide biosynthesis, UMP => UDP/UTP,CDP/CTP (module M00052, complete in this genome)]
1) UMP <=> UDP. ATP + UMP <=> ADP + UDP (R00158, EC 2.7.4.22). Catalysed by uridylate kinase: pyrH (TTHT_1710).
2) UDP <=> UTP. ATP + UDP <=> ADP + UTP (R00156, EC 2.7.4.6). Catalysed by nucleoside-diphosphate kinase: ndk.
3) UTP => CTP. ATP + UTP + Ammonia <=> ADP + Orthophosphate + CTP (R00571, EC 6.3.4.2). Catalysed by CTP synthase: pyrG (TTHT_1032). Alternatively: ATP + UTP + L-Glutamine + H2O <=> ADP + Orthophosphate + CTP + L-Glutamate (R00573, EC 6.3.4.2). Catalysed by CTP synthase: pyrG.
4) CTP <=> CDP. ATP + CDP <=> ADP + CTP (R00570, EC 2.7.4.6). Catalysed by nucleoside-diphosphate kinase: ndk.

[Adenine ribonucleotide degradation, AMP => Urate (module M00958, complete in this genome)]
1) AMP => IMP. Reaction R00181. No gene is listed for this step.
2) IMP => Inosine. IMP + H2O <=> Inosine + Orthophosphate (R01126, EC 3.1.3.5). Catalysed by 5'-nucleotidase: TTHT_0219; 5'/3'-nucleotidase: surE (TTHT_0101).
3) From the substrate of step 1: AMP => Adenosine. AMP + H2O <=> Adenosine + Orthophosphate (R00183, EC 3.1.3.5). Catalysed by 5'-nucleotidase: TTHT_0219; 5'/3'-nucleotidase: surE.
4) Adenosine => Inosine. Adenosine + H2O <=> Inosine + Ammonia (R01560, EC 3.5.4.4). Catalysed by adenosine deaminase: add (TTHT_0247); purine-nucleoside/S-methyl-5'-thioadenosine phosphorylase / adenosine deaminase: TTHT_1530.
5) Inosine <=> Hypoxanthine. Inosine + Orthophosphate <=> Hypoxanthine + alpha-D-Ribose 1-phosphate (R01863, EC 2.4.2.1). Catalysed by purine-nucleoside phosphorylase: punA (TTHT_1444); purine-nucleoside/S-methyl-5'-thioadenosine phosphorylase / adenosine deaminase: TTHT_1530.
6) Hypoxanthine => Xanthine. Hypoxanthine + NAD+ + H2O <=> Xanthine + NADH + H+ (R01768, EC 1.17.1.4). Catalysed by xanthine dehydrogenase small subunit: xdhA (TTHT_0310); xanthine dehydrogenase large subunit: xdhB (TTHT_0309).
7) Xanthine => Urate. Xanthine + NAD+ + H2O <=> Urate + NADH + H+ (R02103, EC 1.17.1.4). Catalysed by xanthine dehydrogenase small subunit: xdhA; xanthine dehydrogenase large subunit: xdhB.

[Adenine ribonucleotide biosynthesis, IMP => ADP,ATP (module M00049, complete in this genome)]
1) IMP => N6-(1,2-Dicarboxyethyl)-AMP. GTP + IMP + L-Aspartate <=> GDP + Orthophosphate + N6-(1,2-Dicarboxyethyl)-AMP (R01135, EC 6.3.4.4). Catalysed by adenylosuccinate synthase: purA (TTHT_1293).
2) N6-(1,2-Dicarboxyethyl)-AMP => AMP. N6-(1,2-Dicarboxyethyl)-AMP <=> Fumarate + AMP (R01083, EC 4.3.2.2). Catalysed by adenylosuccinate lyase: purB (TTHT_1635).
3) AMP <=> ADP. ATP + AMP <=> 2 ADP (R00127, EC 2.7.4.3). Catalysed by adenylate kinase: adk (TTHT_1397).
4) ADP <=> ATP. ATP + NDP <=> ADP + Nucleoside triphosphate (R00331, EC 2.7.4.6). Catalysed by nucleoside-diphosphate kinase: ndk.

[Deoxyribonucleotide biosynthesis, ADP/GDP/CDP/UDP => dATP/dGTP/dCTP/dUTP (module M00053, partly present)]
1) ADP => dADP. dADP + Thioredoxin disulfide + H2O <=> Thioredoxin + ADP (R02017, EC 1.17.4.1). Catalysed by ribonucleoside-diphosphate reductase alpha chain: nrdA (TTHT_0863).
2) dADP <=> dATP. ATP + dADP <=> ADP + dATP (R01137, EC 2.7.4.6). Catalysed by nucleoside-diphosphate kinase: ndk.
3) New starting compound: GDP => dGDP. dGDP + Thioredoxin disulfide + H2O <=> GDP + Thioredoxin (R02019, EC 1.17.4.1). Catalysed by ribonucleoside-diphosphate reductase alpha chain: nrdA.
4) dGDP <=> dGTP. ATP + dGDP <=> ADP + dGTP (R01857, EC 2.7.4.6). Catalysed by nucleoside-diphosphate kinase: ndk.
5) New starting compound: CDP => dCDP. dCDP + Thioredoxin disulfide + H2O <=> Thioredoxin + CDP (R02024, EC 1.17.4.1). Catalysed by ribonucleoside-diphosphate reductase alpha chain: nrdA.
6) dCDP <=> dCTP. ATP + dCDP <=> ADP + dCTP (R02326, EC 2.7.4.6). Catalysed by nucleoside-diphosphate kinase: ndk.
7) New starting compound: UDP <=> dUDP. dUDP + Thioredoxin disulfide + H2O <=> Thioredoxin + UDP (R02018, EC 1.17.4.1). Catalysed by ribonucleoside-diphosphate reductase alpha chain: nrdA.
8) dUDP <=> dUTP. ATP + dUDP <=> ADP + dUTP (R02331, EC 2.7.4.6). Catalysed by nucleoside-diphosphate kinase: ndk.

[Pyrimidine deoxyribonucleotide biosynthesis, UDP => dTTP (module M00938, partly present)]
1) UDP <=> dUDP. Reaction R02018 (nrdA), as in step 7 of module M00053.
2) dUDP <=> dUTP. Reaction R02331 (ndk), as in step 8 of module M00053.
3) dUTP => dUMP. dUTP + H2O <=> dUMP + Diphosphate (R02100, EC 3.6.1.23). Catalysed by dUTP diphosphatase: dut (TTHT_2067).
4) dUMP => dTMP. Reaction R02101 or R06613. No gene is listed for this step.
5) dTMP => dTDP. ATP + dTMP <=> ADP + dTDP (R02094, EC 2.7.4.9). Catalysed by dTMP kinase: tmk (TTHT_1511).
6) dTDP <=> dTTP. ATP + dTDP <=> ADP + dTTP (R02093, EC 2.7.4.6). Catalysed by nucleoside-diphosphate kinase: ndk.

[Guanine ribonucleotide degradation, GMP => Urate (module M00959, partly present)]
1) GMP => Guanosine. GMP + H2O <=> Guanosine + Orthophosphate (R01227, EC 3.1.3.5). Catalysed by 5'-nucleotidase: TTHT_0219; 5'/3'-nucleotidase: surE.
2) Guanosine <=> Guanine. Guanosine + Orthophosphate <=> Guanine + alpha-D-Ribose 1-phosphate (R02147, EC 2.4.2.1). Catalysed by purine-nucleoside phosphorylase: punA; purine-nucleoside/S-methyl-5'-thioadenosine phosphorylase / adenosine deaminase: TTHT_1530.
3) Guanine => Xanthine. Reaction R01676. No gene is listed for this step.
4) Xanthine => Urate. Reaction R02103 (xdhA, xdhB), as in step 7 of module M00958.

[Further reactions]
- Hypoxanthine => IMP. IMP + Diphosphate <=> Hypoxanthine + 5-Phospho-alpha-D-ribose 1-diphosphate (R01132, EC 2.4.2.8). Catalysed by hypoxanthine phosphoribosyltransferase: hprT (TTHT_0080).
- dGTP => Deoxyguanosine. dGTP + H2O <=> Deoxyguanosine + Triphosphate (R01856, EC 3.1.5.1). Catalysed by dGTPase: dgt (TTHT_1827).
- dGMP => Deoxyguanosine. dGMP + H2O <=> Deoxyguanosine + Orthophosphate (R01968, EC 3.1.3.5). Catalysed by 5'-nucleotidase: TTHT_0219; 5'/3'-nucleotidase: surE.
- Deoxyguanosine <=> Guanine. Deoxyguanosine + Orthophosphate <=> Guanine + 2-Deoxy-D-ribose 1-phosphate (R01969, EC 2.4.2.1). Catalysed by purine-nucleoside phosphorylase: punA.
- Guanine => GMP. GMP + Diphosphate <=> Guanine + 5-Phospho-alpha-D-ribose 1-diphosphate (R01229, EC 2.4.2.8). Catalysed by hypoxanthine phosphoribosyltransferase: hprT.
- dGMP <=> dGDP. ATP + dGMP <=> ADP + dGDP (R02090, EC 2.7.4.8). Catalysed by guanylate kinase: gmk.
- Uracil => UMP. UMP + Diphosphate <=> Uracil + 5-Phospho-alpha-D-ribose 1-diphosphate (R00966, EC 2.4.2.9). Catalysed by pyrimidine operon attenuation protein / uracil phosphoribosyltransferase: pyrR (TTHT_0608).
- UMP => Uridine. UMP + H2O <=> Uridine + Orthophosphate (R00963, EC 3.1.3.5). Catalysed by 5'-nucleotidase: TTHT_0219; 5'/3'-nucleotidase: surE.
- Uridine => UMP. ATP + Uridine <=> ADP + UMP (R00964, EC 2.7.1.48). Catalysed by uridine kinase: udk (TTHT_2238).
- Uridine => UMP. GTP + Uridine <=> GDP + UMP (R00968, EC 2.7.1.48). Catalysed by uridine kinase: udk.
- Uridine <=> Uracil. Uridine + Orthophosphate <=> Uracil + alpha-D-Ribose 1-phosphate (R01876, EC 2.4.2.2). Catalysed by pyrimidine-nucleoside phosphorylase: pdp (TTHT_0110).
- CMP => Cytidine. CMP + H2O <=> Cytidine + Orthophosphate (R00511, EC 3.1.3.5). Catalysed by 5'-nucleotidase: TTHT_0219; 5'/3'-nucleotidase: surE.
- Cytidine => CMP. ATP + Cytidine <=> ADP + CMP (R00513, EC 2.7.1.48). Catalysed by uridine kinase: udk.
- CMP <=> CDP. ATP + CMP <=> ADP + CDP (R00512, EC 2.7.4.25). Catalysed by CMP/dCMP kinase: cmk (TTHT_1772).
- Cytidine => CMP. GTP + Cytidine <=> GDP + CMP (R00517, EC 2.7.1.48). Catalysed by uridine kinase: udk.
- Cytidine => Uridine. Cytidine + H2O <=> Uridine + Ammonia (R01878, EC 3.5.4.5). Catalysed by cytidine deaminase: cdd (TTHT_1445).
- Cytidine <=> Cytosine. Cytidine + Orthophosphate <=> Cytosine + alpha-D-Ribose 1-phosphate (R02296, EC 2.4.2.2). Catalysed by pyrimidine-nucleoside phosphorylase: pdp.
- dCMP => dUMP. dCMP + H2O <=> dUMP + Ammonia (R01663, EC 3.5.4.12). Catalysed by dCMP deaminase: comEB (TTHT_1613).
- dUMP => dUDP. ATP + dUMP <=> ADP + dUDP (R02098, EC 2.7.4.9). Catalysed by dTMP kinase: tmk.
- dUMP => Deoxyuridine. dUMP + H2O <=> Deoxyuridine + Orthophosphate (R02102, EC 3.1.3.5). Catalysed by 5'-nucleotidase: TTHT_0219; 5'/3'-nucleotidase: surE.
- Deoxyuridine => dUMP. ATP + Deoxyuridine <=> ADP + dUMP (R02099, EC 2.7.1.21). Catalysed by thymidine kinase: tdk (TTHT_2225).
- dCMP => Deoxycytidine. dCMP + H2O <=> Deoxycytidine + Orthophosphate (R01664, EC 3.1.3.5). Catalysed by 5'-nucleotidase: TTHT_0219; 5'/3'-nucleotidase: surE.
- dCMP <=> dCDP. ATP + dCMP <=> ADP + dCDP (R01665, EC 2.7.4.25). Catalysed by CMP/dCMP kinase: cmk.
- Deoxycytidine => Deoxyuridine. Deoxycytidine + H2O <=> Deoxyuridine + Ammonia (R02485, EC 3.5.4.5). Catalysed by cytidine deaminase: cdd.
- dTMP => Thymidine. dTMP + H2O <=> Thymidine + Orthophosphate (R01569, EC 3.1.3.5). Catalysed by 5'-nucleotidase: TTHT_0219; 5'/3'-nucleotidase: surE.
- Thymidine => dTMP. ATP + Thymidine <=> ADP + dTMP (R01567, EC 2.7.1.21). Catalysed by thymidine kinase: tdk.
- Thymidine <=> Thymine. Thymidine + Orthophosphate <=> Thymine + 2-Deoxy-D-ribose 1-phosphate (R01570, EC 2.4.2.2). Catalysed by pyrimidine-nucleoside phosphorylase: pdp.
- dTTP => dTMP. dTTP + H2O <=> dTMP + Diphosphate (R11323, EC 3.6.1.9, 3.6.1.-). Catalysed by nucleoside triphosphate diphosphatase: yabN (TTHT_0057); nucleoside triphosphate pyrophosphatase: maf (TTHT_0947).
- Adenosine <=> Adenine. Adenosine + Orthophosphate <=> Adenine + alpha-D-Ribose 1-phosphate (R01561, EC 2.4.2.1). Catalysed by purine-nucleoside phosphorylase: punA; purine-nucleoside/S-methyl-5'-thioadenosine phosphorylase / adenosine deaminase: TTHT_1530.
- Xanthine => Xanthosine 5'-phosphate. Xanthosine 5'-phosphate + Diphosphate <=> Xanthine + 5-Phospho-alpha-D-ribose 1-diphosphate (R02142, EC 2.4.2.8). Catalysed by hypoxanthine phosphoribosyltransferase: hprT.
- Xanthosine 5'-phosphate => Xanthosine. Xanthosine 5'-phosphate + H2O <=> Xanthosine + Orthophosphate (R02719, EC 3.1.3.5). Catalysed by 5'-nucleotidase: TTHT_0219; 5'/3'-nucleotidase: surE.
- Xanthosine <=> Xanthine. Xanthosine + Orthophosphate <=> Xanthine + alpha-D-Ribose 1-phosphate (R02297, EC 2.4.2.1). Catalysed by purine-nucleoside phosphorylase: punA.
- ATP => AMP. ATP + H2O <=> AMP + Diphosphate (R00087, EC 3.6.1.9). Catalysed by nucleoside triphosphate diphosphatase: yabN.
- ATP => dATP. ATP + Formate <=> dATP + CO2 + H2O (R11634, EC 1.1.98.6). Catalysed by ribonucleoside-triphosphate reductase (formate): TTHT_0019, nrdD (TTHT_0104).
- GTP => GMP. GTP + H2O <=> GMP + Diphosphate (R00426, EC 3.6.1.9). Catalysed by nucleoside triphosphate diphosphatase: yabN.
- GTP => dGTP. GTP + Formate <=> dGTP + CO2 + H2O (R11633, EC 1.1.98.6). Catalysed by ribonucleoside-triphosphate reductase (formate): TTHT_0019, nrdD.
- UTP => UMP. UTP + H2O <=> UMP + Diphosphate (R00662, EC 3.6.1.9, 3.6.1.-). Catalysed by nucleoside triphosphate diphosphatase: yabN; nucleoside triphosphate pyrophosphatase: maf.
- UTP => dUTP. UTP + Formate <=> dUTP + CO2 + H2O (R11635, EC 1.1.98.6). Catalysed by ribonucleoside-triphosphate reductase (formate): TTHT_0019, nrdD.
- CTP => CMP. CTP + H2O <=> CMP + Diphosphate (R00515, EC 3.6.1.9, 3.6.1.-). Catalysed by nucleoside triphosphate diphosphatase: yabN; nucleoside triphosphate pyrophosphatase: maf.
- CTP => dCTP. CTP + Formate <=> dCTP + CO2 + H2O (R11636, EC 1.1.98.6). Catalysed by ribonucleoside-triphosphate reductase (formate): TTHT_0019, nrdD.
- XTP => Xanthosine 5'-phosphate. XTP + H2O <=> Xanthosine 5'-phosphate + Diphosphate (R02720, EC 3.6.1.66). Catalysed by XTP/dITP diphosphohydrolase: rdgB (TTHT_0934).
- dIDP <=> dITP. ATP + dIDP <=> ADP + dITP (R03530, EC 2.7.4.6). Catalysed by nucleoside-diphosphate kinase: ndk.
- dITP => 2'-Deoxyinosine 5'-phosphate. dITP + H2O <=> 2'-Deoxyinosine 5'-phosphate + Diphosphate (R03531, EC 3.6.1.66). Catalysed by XTP/dITP diphosphohydrolase: rdgB.
- 2'-Deoxyinosine 5'-phosphate => Deoxyinosine. 2'-Deoxyinosine 5'-phosphate + H2O <=> Deoxyinosine + Orthophosphate (R12958, EC 3.1.3.5). Catalysed by 5'-nucleotidase: TTHT_0219; 5'/3'-nucleotidase: surE.
- Deoxyinosine <=> Hypoxanthine. Deoxyinosine + Orthophosphate <=> Hypoxanthine + 2-Deoxy-D-ribose 1-phosphate (R02748, EC 2.4.2.1). Catalysed by purine-nucleoside phosphorylase: punA.
- IDP <=> ITP. ATP + IDP <=> ADP + ITP (R00722, EC 2.7.4.6). Catalysed by nucleoside-diphosphate kinase: ndk.
- dAMP <=> dADP. ATP + dAMP <=> ADP + dADP (R01547, EC 2.7.4.3). Catalysed by adenylate kinase: adk.
- dAMP => Deoxyadenosine. dAMP + H2O <=> Deoxyadenosine + Orthophosphate (R02088, EC 3.1.3.5). Catalysed by 5'-nucleotidase: TTHT_0219; 5'/3'-nucleotidase: surE.
- Deoxyadenosine => Deoxyinosine. Deoxyadenosine + H2O <=> Deoxyinosine + Ammonia (R02556, EC 3.5.4.4). Catalysed by adenosine deaminase: add.
- Deoxyadenosine <=> Adenine. Deoxyadenosine + Orthophosphate <=> Adenine + 2-Deoxy-D-ribose 1-phosphate (R02557, EC 2.4.2.1). Catalysed by purine-nucleoside phosphorylase: punA.

[Modules complete in this genome]
- Adenine ribonucleotide biosynthesis, IMP => ADP,ATP (M00049)
- Guanine ribonucleotide biosynthesis, IMP => GDP,GTP (M00050)
- Pyrimidine ribonucleotide biosynthesis, UMP => UDP/UTP,CDP/CTP (M00052)
- Adenine ribonucleotide degradation, AMP => Urate (M00958)
